One subsystem of AGORA2 Helicobacter pylori GAM121Aii, a genome-scale metabolic model of Helicobacter pylori GAM121Aii, version 2.01: 25 reactions and 30 genes.
Reactions are grouped by the subsystem they have in other AGORA2 strains.

1. 1-Pyrroline-4-hydroxy-2-carboxylate aminohydrolase (decyclizing), EC 3.5.4.22
   1-Pyrroline-4-hydroxy-2-carboxylate + H2O + H+ <-> 2,5-Dioxopentanoate + Ammonium  (cytoplasm)
   Genes: HMPREF1402_RS09210
   MetaNetX MNXR93752

2. 5-deoxyadenosine nuclosidase
   5-Deoxyadenosine + H2O -> 5-deoxyribose + Adenine  (cytoplasm)

3. N-acetylornithine carbamoyltransferase, EC 2.1.3.9
   N(2)-acetyl-L-ornithine + Carbamoyl phosphate -> N-Acetyl-L-citrulline + phosphate  (cytoplasm)
   Genes: WP_001939252.1 or HMPREF1402_RS04665
   MetaNetX MNXR8742

4. Adenosylmethionine Decarboxylase, EC 4.1.1.50
   S-Adenosyl-L-methionine + H+ -> S-Adenosylmethioninamine + CO2  (cytoplasm)
   Rhea 15984; KEGG R00178; MetaNetX MNXR95455

5. amidase, EC 3.5.1.4
   4-Guanidinobutanamide + H2O -> 4-Guanidinobutanoate + Ammonium  (cytoplasm)
   Genes: HMPREF1402_RS04960
   MetaNetX MNXR81677

6. L-Arginine:glycine amidinotransferase
   4-Aminobutanoate + L-arginine <-> 4-Guanidinobutanoate + Ornithine  (cytoplasm)
   Genes: HMPREF1402_RS09260 or WP_001939894.1

7. ornithine transaminase, EC 2.6.1.13
   2-Oxoglutarate + Ornithine -> L-Glutamate 5-semialdehyde + L-glutamate  (cytoplasm)
   MetaNetX MNXR32050

8. amidase, EC 3.5.1.4
   H2O + 2-Phenylacetamide -> Ammonium + phenylacetate  (cytoplasm)
   Genes: HMPREF1402_RS04960
   MetaNetX MNXR81678

9. amidase, EC 3.5.1.4
   Acetamide + H2O -> Acetate + Ammonium  (cytoplasm)
   Genes: HMPREF1402_RS04960
   MetaNetX MNXR81680

10. amidase, EC 3.5.1.4
   Acrylamide + H2O -> acrylate + Ammonium  (cytoplasm)
   Genes: HMPREF1402_RS04960
   MetaNetX MNXR81681

11. arginine decarboxylase, EC 4.1.1.19
   L-arginine + H+ -> agmatinium(2+) + CO2  (cytoplasm)
   Genes: WP_001158585.1 or HMPREF1402_RS06565
   MetaNetX MNXR778

12. Agmantine deiminase, EC 3.5.3.12
   agmatinium(2+) + H2O -> N-Carbamoylputrescine + Ammonium  (cytoplasm)
   Genes: HMPREF1402_RS05875
   MetaNetX MNXR81576

13. Creatinine iminohydrolase
   creatinine + H2O + H+ <-> N-Methylhydantoin + Ammonium  (cytoplasm)
   Genes: HMPREF1402_RS10065 or HMPREF1402_RS10055 or WP_000825020.1

14. 2-dehydro-3-deoxy-phosphogluconate aldolase, EC 4.1.2.14
   4-hydroxy-2-oxoglutarate(2-) <-> glyoxylate + Pyruvate  (cytoplasm)
   Genes: (HMPREF1402_RS08350 and HMPREF1402_RS08350) or HMPREF1402_RS08350
   MetaNetX MNXR1487

15. gamma-glutamyl-gamma aminobutyric acid dehydrogenase, EC 1.2.1.-
   gamma-glutamyl-gamma-butyraldehyde + H2O + NADP+ <-> gamma-glutamyl-gamma aminobutyric acid + 2 H+ + NADPH  (cytoplasm)
   Genes: WP_001939153.1 or HMPREF1402_RS03950
   MetaNetX MNXR2598

16. Gamma-glutamyl-gamma aminobutyric acid dehydrogenase, NAD, EC 1.2.1.-
   gamma-glutamyl-gamma-butyraldehyde + H2O + NAD+ <-> gamma-glutamyl-gamma aminobutyric acid + 2 H+ + NADH  (cytoplasm)
   Genes: HMPREF1402_RS03950 or WP_001939153.1
   MetaNetX MNXR85589

17. Glutathionylspermidine synthetase, EC 6.3.1.8
   ATP + Reduced glutathione + Spermidine -> ADP + Glutathionylspermidine + H+ + phosphate  (cytoplasm)
   Genes: WP_001197113.1
   MetaNetX MNXR2823

18. methylthioadenosine nucleosidase, EC 3.2.2.16
   5-Methylthioadenosine + H2O -> 5-Methylthio-D-ribose + Adenine  (cytoplasm)
   MetaNetX MNXR3638

19. L-ProlineNADP+ 5-oxidoreductase, EC 1.5.1.2
   NADP+ + L-proline <-> 1-Pyrroline-5-carboxylate + 2 H+ + NADPH  (cytoplasm)
   Genes: WP_001939165.1 or HMPREF1402_RS04020
   MetaNetX MNXR7299

20. L-ProlineNAD+ 5-Oxidoreductase, EC 1.5.1.2, 1.5.99.8
   NAD+ + L-proline -> 1-Pyrroline-5-carboxylate + 2 H+ + NADH  (cytoplasm)
   Genes: HMPREF1402_RS04020 or WP_001939165.1
   Rhea 14108; KEGG R01248; MetaNetX MNXR102303

21. Proline Dehydrogenase, EC 1.5.-.-, 1.5.99.8
   FAD + L-proline -> 1-Pyrroline-5-carboxylate + FADH2 + H+  (cytoplasm)
   Genes: HMPREF1402_RS05845
   KEGG R10507; MetaNetX MNXR103187

22. Proline dehydrogenase (trans-4-Hydroxy-L-proline), EC 1.5.99.8
   trans-4-hydroxy-L-proline + FAD <-> L-1-Pyrroline-3-hydroxy-5-carboxylate + FADH2 + H+  (cytoplasm)
   Genes: HMPREF1402_RS05845
   MetaNetX MNXR85051

23. Spermidine:putrescine 4-aminobutyltransferase
   Putrescine + Spermidine <-> trimethylenediaminium + Homospermidine  (cytoplasm)
   Genes: WP_025453757.1

24. Putrescine:putrescine 4-aminobutyltransferase (ammonia-forming)
   2 Putrescine <-> Homospermidine + Ammonium  (cytoplasm)
   Genes: WP_025453757.1

25. urease, EC 3.5.1.5
   H2O + 2 H+ + Urea -> CO2 + 2 Ammonium  (cytoplasm)
   Genes: (HMPREF1402_RS02720 and HMPREF1402_RS02720 and HMPREF1402_RS02715) or ((HMPREF1402_RS02695 or WP_000238762.1) and (WP_001938974.1 or HMPREF1402_RS02700) and HMPREF1402_RS02690 and (HMPREF1402_RS02705 or WP_000583025.1)) or HMPREF1402_RS07450
   MetaNetX MNXR84402

Subsystem: Arginine and proline metabolism